Zeatin biosynthesis in an organism or community that the file does not name
Subsystem of ATLASmodel_new (apachecolab/GEM-Generation-Pipeline), a genome-scale metabolic model of an organism or community that the file does not name. It holds 17 reactions.
The model file names no subsystems; reactions are grouped by the subsystem or pathway that their identifiers have in BiGG, VMH, KEGG or MetaCyc, so a group may be only a fragment of its pathway.

1. R43244
   UDP + O-beta-D-Xylosylzeatin <-> UDP-D-xylose + Zeatin

2. R42448
   UDP-glucose + Zeatin <-> UDP + O-beta-D-Glucosylzeatin

3. R45926
   UDP-glucose + Zeatin <-> UDP + trans-Zeatin-7-beta-D-glucoside

4. R129267
   H2O + trans-Zeatin riboside <-> D-Ribose + Zeatin

5. R129257
   H2O + Dihydrozeatin riboside <-> D-Ribose + Dihydrozeatin

6. R129262
   H2O + Isopentenyl adenosine <-> D-Ribose + N6-(delta2-Isopentenyl)-adenine

7. R137776
   H2O + cis-Zeatin riboside <-> D-Ribose + cis-Zeatin

8. R137635
   UDP-glucose + cis-Zeatin <-> UDP + O-beta-D-Glucopyranosyl-cis-zeatin

9. R42530
   UDP-glucose + Dihydrozeatin <-> UDP + Dihydrozeatin-O-glucoside

10. R127446
   Orthophosphate + trans-Zeatin riboside <-> H2O + trans-Zeatin riboside monophosphate

11. R130643
   Orthophosphate + trans-Zeatin riboside monophosphate <-> H2O + trans-Zeatin riboside diphosphate

12. R130642
   Orthophosphate + trans-Zeatin riboside diphosphate <-> H2O + trans-Zeatin riboside triphosphate

13. R127447
   Orthophosphate + Dihydrozeatin riboside <-> H2O + Dihydrozeatin riboside monophosphate

14. R127920
   Orthophosphate + Isopentenyl adenosine <-> H2O + N6-(delta2-Isopentenyl)-adenosine 5'-monophosphate

15. R130640
   Orthophosphate + N6-(delta2-Isopentenyl)-adenosine 5'-monophosphate <-> H2O + Isopentenyladenosine-5'-diphosphate

16. R130639
   Orthophosphate + Isopentenyladenosine-5'-diphosphate <-> H2O + Isopentenyladenosine-5'-triphosphate

17. R137739
   H2O + cis-Zeatin riboside monophosphate <-> Orthophosphate + cis-Zeatin riboside